bin_017 (David-Lee86/min-com-choc): pyridoxal 5'-phosphate biosynthesis I
Organism: an organism or community that the file does not name
7 reactions and 5 genes.

1. D-erythrose 4-phosphate:NAD+ oxidoreductase
   D-erythrose 4-phosphate + NAD+ + H2O → 4-phospho-D-erythronate + NADH + 2 H+  (cytosol)

2. 4-phospho-D-erythronate:NAD+ 2-oxidoreductase
   4-phospho-D-erythronate + NAD+ → H+ + (3R)-3-hydroxy-2-oxo-4 phosphooxybutanoate + NADH  (cytosol)

3. 3-O-phospho-L-serine:2-oxoglutarate aminotransferase
   4-phosphooxy-L-threonine + 2-oxoglutarate ⇌ (3R)-3-hydroxy-2-oxo-4 phosphooxybutanoate + L-glutamate  (cytosol)
   Genes: (bin_017_contig3_22139_22558_-) or (bin_017_contig3_22600_22737_-) or (bin_017_contig4_41748_42905_+)

4. RXN-13179
   4-phosphooxy-L-threonine + NAD+ → 3-amino-1-hydroxyacetone 1-phosphate + CO2 + NADH  (cytosol)

5. pyridoxine 5'-phosphate synthase
   1-deoxy-D-xylulose 5-phosphate + 3-amino-1-hydroxyacetone 1-phosphate → H+ + pyridoxine 5'-phosphate + phosphate + 2 H2O  (cytosol)

6. Pyridoxine 5-phosphate:oxygen oxidoreductase (deaminating)
   dioxygen + pyridoxine 5'-phosphate → hydrogen peroxide + pyridoxal 5'-phosphate  (cytosol)
   Genes: bin_017_contig6_177167_177769_+

7. 1-Deoxy-D-xylulose-5-phosphate pyruvate-lyase (carboxylating)
   H+ + pyruvate + D-glyceraldehyde 3-phosphate → 1-deoxy-D-xylulose 5-phosphate + CO2  (cytosol)
   Genes: bin_017_contig2_23472_25454_+

Genes: bin_017_contig6_177167_177769_+, bin_017_contig3_22139_22558_-, bin_017_contig3_22600_22737_-, bin_017_contig4_41748_42905_+, bin_017_contig2_23472_25454_+